Valine, leucine and isoleucine degradation in Caldithrix abyssi DSM 13497
Subsystem of KBase model GCF_001886815.1, a genome-scale metabolic model of Caldithrix abyssi DSM 13497. It holds 19 reactions and 14 genes.
The model file names no subsystems; reactions are grouped by the subsystem or pathway that their identifiers have in BiGG, VMH, KEGG or MetaCyc, so a group may be only a fragment of its pathway.

reaction | equation | compartment | EC | gene rule | PMID
(2S,3S)-3-hydroxy-2-methylbutanoyl-CoA:NAD+ oxidoreductase | NAD + 2-methyl-3-hydroxy-butyryl-CoA <=> NADH + H+ + 2-Methylacetoacetyl-CoA | cytosol | 1.1.1.178, 1.1.1.35 | Cabys_RS16115 and Cabys_RS01360 | -
acetyl-CoA:propanoyl-CoA 2-C-acetyltransferase | Acetyl-CoA + Propionyl-CoA <=> CoA + 2-Methylacetoacetyl-CoA | cytosol | 2.3.1.16, 2.3.1.9 | Cabys_RS01355 and Cabys_RS14015 | -
2-methylpropanoyl-CoA:enzyme N6-(dihydrolipoyl)lysine S-(2-methylpropanoyl)transferase | Dihydrolipoamide + Isobutyryl-CoA <=> CoA + S-(2-Methylpropionyl)-dihydrolipoamide | cytosol | 2.3.1.168 | Cabys_RS16315 | -
rxn07431 | Lipoamide + 2-Methyl-1-hydroxypropyl-TPP <=> TPP + S-(2-Methylpropionyl)-dihydrolipoamide | cytosol | 1.2.4.4 | Cabys_RS16320 | -
rxn07434 | TPP + H+ + 3MOP => CO2 + 2-Methyl-1-hydroxybutyl-TPP | cytosol | 1.2.4.4 | Cabys_RS16320 | -
rxn07435 | Lipoamide + 2-Methyl-1-hydroxybutyl-TPP <=> TPP + S-(2-Methylbutanoyl)-dihydrolipoamide-E | cytosol | 1.2.4.4 | Cabys_RS16320 | -
rxn07433 | Lipoamide + 3-Methyl-1-hydroxybutyl-TPP <=> TPP + S-(3-Methylbutanoyl)-dihydrolipoamide-E | cytosol | 1.2.4.4 | Cabys_RS16320 | -
rxn07430 | TPP + H+ + 3-Methyl-2-oxobutanoate => CO2 + 2-Methyl-1-hydroxypropyl-TPP | cytosol | 1.2.4.4 | Cabys_RS16320 | -
rxn07432 | TPP + H+ + 4MOP => CO2 + 3-Methyl-1-hydroxybutyl-TPP | cytosol | 1.2.4.4 | Cabys_RS16320 | -
3-methylbutanoyl-CoA:enzyme N6-(dihydrolipoyl)lysine S-(3-methylbutanoyl)transferase | Dihydrolipoamide + Isovaleryl-CoA <=> CoA + S-(3-Methylbutanoyl)-dihydrolipoamide-E | cytosol | 2.3.1.168 | Cabys_RS16315 | -
(S)-2-methylbutanoyl-CoA:enzyme N6-(dihydrolipoyl)lysine S-(2-methylbutanoyl)transferase | Dihydrolipoamide + 2-Methylbutyryl-CoA <=> CoA + S-(2-Methylbutanoyl)-dihydrolipoamide-E | cytosol | 2.3.1.168 | Cabys_RS16315 | -
L-Isoleucine:2-oxoglutarate aminotransferase | 2-Oxoglutarate + L-Isoleucine <=> L-Glutamate + 3MOP | cytosol | 2.6.1.42 | Cabys_RS03015 | -
L-Valine:2-oxoglutarate aminotransferase | 2-Oxoglutarate + L-Valine <=> L-Glutamate + 3-Methyl-2-oxobutanoate | cytosol | 2.6.1.42, 2.6.1.6 | Cabys_RS03015 | -
L-Leucine:2-oxoglutarate aminotransferase | 2-Oxoglutarate + L-Leucine <=> L-Glutamate + 4MOP | cytosol | 2.6.1.42, 2.6.1.6, 2.6.1.67 | Cabys_RS03015 | -
(S)-3-Hydroxyisobutyryl-CoA hydro-lyase | H2O + Methacrylyl-CoA <=> (S)-3-Hydroxyisobutyryl-CoA | cytosol | 4.2.1.17 | Cabys_RS00135 and Cabys_RS15660 and Cabys_RS11165 and Cabys_RS01360 | -
(2S,3S)-3-Hydroxy-2-methylbutanoyl-CoA hydro-liase | 2-methyl-3-hydroxy-butyryl-CoA <=> H2O + Tiglyl-CoA | cytosol | 4.2.1.17 | Cabys_RS00135 and Cabys_RS15660 and Cabys_RS11165 and Cabys_RS01360 | -
Methylmalonyl-CoA epimerase | L-methylmalonyl-CoA <=> D-methylmalonyl-CoA | cytosol | 5.1.99.1 | Cabys_RS00520 | -
(R)-Methylmalonyl-CoA CoA-carbonylmutase | L-methylmalonyl-CoA <=> Succinyl-CoA | cytosol | 5.4.99.2 | Cabys_RS00505 and Cabys_RS08760 | -
3-Methylcrotonoyl-CoA:carbon-dioxide ligase (ADP-forming) | ATP + H2CO3 + Dimethylacryloyl-CoA <=> ADP + Phosphate + H+ + 3-Methylglutaconyl-CoA | cytosol | 6.4.1.4 | Cabys_RS11170 | -

Genes: Cabys_RS16320, Cabys_RS16115, Cabys_RS01360, Cabys_RS16315, Cabys_RS03015, Cabys_RS00135, Cabys_RS15660, Cabys_RS11165, Cabys_RS00520, Cabys_RS00505, Cabys_RS08760, Cabys_RS11170, Cabys_RS01355, Cabys_RS14015